One subsystem of MJR8396C (wtscott31/megasphaera-mjr8396c-gem), a genome-scale metabolic model of an organism or community that the file does not name: 11 reactions and 3 genes.

1. Adenosine:phosphate alpha-D-ribosyltransferase, EC 2.4.2.1
   Phosphate + Adenosine <=> Ribose 1-phosphate + Adenine  (cytosol)
   Genes: KQ958202_1_50 or KQ958207_1_40

2. Deoxyadenosine:orthophosphate ribosyltransferase, EC 2.4.2.1
   Phosphate + Deoxyadenosine <=> Adenine + deoxyribose-1-phosphate  (cytosol)
   Genes: KQ958202_1_50 or KQ958207_1_40

3. Deoxyguanosine:orthophosphate ribosyltransferase, EC 2.4.2.2, 2.4.2.4
   Phosphate + Deoxyguanosine <=> deoxyribose-1-phosphate + Guanine  (cytosol)
   Genes: KQ958159_1_6 or KQ958202_1_50 or KQ958207_1_40

4. guanosine:phosphate alpha-D-ribosyltransferase, EC 2.4.2.1
   Phosphate + Guanosine <=> Ribose 1-phosphate + Guanine  (cytosol)
   Genes: KQ958202_1_50 or KQ958207_1_40

5. inosine:phosphate alpha-D-ribosyltransferase, EC 2.4.2.1
   Phosphate + Inosine <=> Ribose 1-phosphate + HYXN  (cytosol)
   Genes: KQ958202_1_50 or KQ958207_1_40

6. Deoxyinosine:orthophosphate ribosyltransferase, EC 2.4.2.2, 2.4.2.4
   Phosphate + Deoxyinosine <=> HYXN + deoxyribose-1-phosphate  (cytosol)
   Genes: KQ958159_1_6 or KQ958202_1_50 or KQ958207_1_40

7. deoxyuridine:orthophosphate 2-deoxy-D-ribosyltransferase, EC 2.4.2.2, 2.4.2.4
   Phosphate + Deoxyuridine <=> Uracil + deoxyribose-1-phosphate  (cytosol)
   Genes: KQ958159_1_6 or KQ958202_1_50 or KQ958207_1_40

8. purine-nucleoside:phosphate ribosyltransferase, EC 2.4.2.1
   Phosphate + Nebularine <=> Ribose 1-phosphate + Purine  (cytosol)
   Genes: KQ958202_1_50 or KQ958207_1_40

9. N-Ribosylnicotinamide:orthophosphate ribosyltransferase, EC 2.4.2.1
   Phosphate + N-Ribosylnicotinamide => H+ + Ribose 1-phosphate + Nicotinamide  (cytosol)
   Genes: KQ958202_1_50 or KQ958207_1_40

10. Nicotinate D-ribonucleoside:orthophosphate ribosyltransferase, EC 2.4.2.1
   Phosphate + Nicotinate D-ribonucleoside => H+ + Ribose 1-phosphate + Niacin  (cytosol)
   Genes: KQ958202_1_50 or KQ958207_1_40

11. Xanthosine:orthophosphate ribosyltransferase, EC 2.4.2.1
   Phosphate + Xanthosine => Ribose 1-phosphate + XAN  (cytosol)
   Genes: KQ958202_1_50 or KQ958207_1_40

Subsystem: guanosine nucleotides degradation III